Fatty acid synthesis in Bacillus atrophaeus ATCC 9372 1 (part 1 of 2)
Subsystem of AGORA2 Bacillus atrophaeus ATCC 9372 1, a genome-scale metabolic model of Bacillus atrophaeus ATCC 9372 1, version 2.01. It holds 145 reactions and 30 genes.

1. 2-methylpropionyl-ACPmalonyl-[acyl-carrier-protein] C-acyltransferase (decarboxylating), EC 2.3.1.41
   2-methylpropionyl-ACP,isobutyryl-ACP + H+ + Malonyl-[acyl-carrier protein] -> 4-methyl-3-oxo-pentanoyl-ACP + acyl carrier protein + CO2  (cytosol)
   Genes: (BATRMS_RS08205 or BATRMS_RS17125) and (BATRMS_RS08210 or BATRMS_RS08750)
   MetaNetX MNXR47568

2. 4-methyl-3-oxo-pentanoyl-ACPNADP+ oxidoreductase, EC 1.1.1.100
   4-methyl-3-oxo-pentanoyl-ACP + H+ + NADPH <-> 4-methyl-3-hydroxy-pentanoyl-ACP + NADP+  (cytosol)
   Genes: BATRMS_RS00290 or BATRMS_RS13405 or BATRMS_RS05880 or BATRMS_RS03705 or BATRMS_RS17135
   MetaNetX MNXR27684

3. 3-methylbutanoyl-ACPmalonyl-[acyl-carrier-protein] C-acyltransferase (decarboxylating), EC 2.3.1.41
   3-methylbutanoyl-ACP,isovaleryl-ACP + H+ + Malonyl-[acyl-carrier protein] -> 5-methyl-3-oxo-hexanoyl-ACP + acyl carrier protein + CO2  (cytosol)
   Genes: (BATRMS_RS17125 or BATRMS_RS08205) and (BATRMS_RS08210 or BATRMS_RS08750)
   MetaNetX MNXR47561

4. 5-methyl-3-oxo-hexanoyl-ACPNADP+ oxidoreductase, EC 1.1.1.100
   5-methyl-3-oxo-hexanoyl-ACP + H+ + NADPH <-> 5-methyl-3-hydroxy-hexanoyl-ACP + NADP+  (cytosol)
   Genes: BATRMS_RS03705 or BATRMS_RS17135 or BATRMS_RS00290 or BATRMS_RS05880 or BATRMS_RS13405
   MetaNetX MNXR27659

5. 5-methyl-3-hydroxy-hexanoyl-ACP hydro-lyase, EC 4.2.1.59
   5-methyl-3-hydroxy-hexanoyl-ACP -> 5-methyl-trans-hex-2-enoyl-ACP + H2O  (cytosol)
   MetaNetX MNXR27660

6. 5mthex2eACP[c][e]:nad[c]P+ oxidoreductase (A-specific), EC 1.3.1.10
   5-methyl-trans-hex-2-enoyl-ACP + H+ + NADPH -> 5-methyl-hexanoyl-ACP + NADP+  (cytosol)
   Genes: BATRMS_RS20220
   MetaNetX MNXR27661

7. 5-methyl-hexanoyl-ACPmalonyl-[acyl-carrier-protein] C-acyltransferase (decarboxylating), EC 2.3.1.41
   5-methyl-hexanoyl-ACP + H+ + Malonyl-[acyl-carrier protein] -> 7-methyl-3-oxo-octanoyl-ACP + acyl carrier protein + CO2  (cytosol)
   Genes: (BATRMS_RS08210 or BATRMS_RS08750) and (BATRMS_RS08205 or BATRMS_RS17125)
   MetaNetX MNXR47562

8. 7-methyl-3-oxo-octanoyl-ACPNADP+ oxidoreductase, EC 1.1.1.100
   7-methyl-3-oxo-octanoyl-ACP + H+ + NADPH <-> 7-methyl-3-hydroxy-octanoyl-ACP + NADP+  (cytosol)
   Genes: BATRMS_RS03705 or BATRMS_RS17135 or BATRMS_RS00290 or BATRMS_RS13405 or BATRMS_RS05880
   MetaNetX MNXR27663

9. 7-methyl-3-hydroxy-octanoyl-ACP hydro-lyase, EC 4.2.1.59
   7-methyl-3-hydroxy-octanoyl-ACP -> 7-methyl-trans-oct-2-enoyl-ACP + H2O  (cytosol)
   MetaNetX MNXR27664

10. 7mtoct2eACP[c][e]:nad[c]P+ oxidoreductase (A-specific), EC 1.3.1.10
   7-methyl-trans-oct-2-enoyl-ACP + H+ + NADPH -> 7-methyl-octanoyl-ACP + NADP+  (cytosol)
   Genes: BATRMS_RS20220
   MetaNetX MNXR27665

11. 7-methyl-octanoyl-ACPmalonyl-[acyl-carrier-protein] C-acyltransferase (decarboxylating), EC 2.3.1.41
   7-methyl-octanoyl-ACP + H+ + Malonyl-[acyl-carrier protein] -> 9-methyl-3-oxo-decanoyl-ACP + acyl carrier protein + CO2  (cytosol)
   Genes: (BATRMS_RS17125 or BATRMS_RS08205) and (BATRMS_RS08210 or BATRMS_RS08750)
   MetaNetX MNXR47563

12. 9-methyl-3-oxo-decanoyl-ACPNADP+ oxidoreductase, EC 1.1.1.100
   9-methyl-3-oxo-decanoyl-ACP + H+ + NADPH <-> 9-methyl-3-hydroxy-decanoyl-ACP + NADP+  (cytosol)
   Genes: BATRMS_RS03705 or BATRMS_RS17135 or BATRMS_RS05880 or BATRMS_RS13405 or BATRMS_RS00290
   MetaNetX MNXR27667

13. 9-methyl-3-hydroxy-decanoyl-ACP hydro-lyase, EC 4.2.1.59
   9-methyl-3-hydroxy-decanoyl-ACP -> 9-methyl-trans-dec-2-enoyl-ACP + H2O  (cytosol)
   MetaNetX MNXR27668

14. 9mtdec2eACP[c][e]:nad[c]P+ oxidoreductase (A-specific, EC 1.3.1.10
   9-methyl-trans-dec-2-enoyl-ACP + H+ + NADPH -> 9-methyl-decanoyl-ACP + NADP+  (cytosol)
   Genes: BATRMS_RS20220
   MetaNetX MNXR27669

15. 9-methyl-decanoyl-ACPmalonyl-[acyl-carrier-protein] C-acyltransferase (decarboxylating), EC 2.3.1.41
   9-methyl-decanoyl-ACP + H+ + Malonyl-[acyl-carrier protein] -> 11-methyl-3-oxo-dodecanoyl-ACP + acyl carrier protein + CO2  (cytosol)
   Genes: (BATRMS_RS17125 or BATRMS_RS08205) and (BATRMS_RS08750 or BATRMS_RS08210)
   MetaNetX MNXR47564

16. 11-methyl-3-oxo-dodecanoyl-ACPNADP+ oxidoreductase, EC 1.1.1.100
   11-methyl-3-oxo-dodecanoyl-ACP + H+ + NADPH <-> 11-methyl-3-hydroxy-dodecanoyl-ACP + NADP+  (cytosol)
   Genes: BATRMS_RS03705 or BATRMS_RS17135 or BATRMS_RS00290 or BATRMS_RS13405 or BATRMS_RS05880
   MetaNetX MNXR27671

17. 11-methyl-3-hydroxy-dodecanoyl-ACP hydro-lyase, EC 4.2.1.59
   11-methyl-3-hydroxy-dodecanoyl-ACP -> 11-methyl-trans-dodec-2-enoyl-ACP + H2O  (cytosol)
   MetaNetX MNXR27672

18. 11mtddec2eACP[c][e]:nad[c]P+ oxidoreductase (A-specific), EC 1.3.1.10
   11-methyl-trans-dodec-2-enoyl-ACP + H+ + NADPH -> 11-methyl-dodecanoyl-ACP + NADP+  (cytosol)
   Genes: BATRMS_RS20220
   MetaNetX MNXR27673

19. 11-methyl-dodecanoyl-ACPmalonyl-[acyl-carrier-protein] C-acyltransferase (decarboxylating), EC 2.3.1.41
   11-methyl-dodecanoyl-ACP + H+ + Malonyl-[acyl-carrier protein] -> 13-methyl-3-oxo-tetra-decanoyl-ACP + acyl carrier protein + CO2  (cytosol)
   Genes: (BATRMS_RS17125 or BATRMS_RS08205) and (BATRMS_RS08750 or BATRMS_RS08210)
   MetaNetX MNXR47565

20. 13-methyl-3-oxo-tetra-decanoyl-ACPNADP+ oxidoreductase, EC 1.1.1.100
   13-methyl-3-oxo-tetra-decanoyl-ACP + H+ + NADPH <-> 13-methyl-3-hydroxy-tetra-decanoyl-ACP + NADP+  (cytosol)
   Genes: BATRMS_RS17135 or BATRMS_RS03705 or BATRMS_RS00290 or BATRMS_RS13405 or BATRMS_RS05880
   MetaNetX MNXR27675

21. 13-methyl-3-hydroxy-tetra-decanoyl-ACP hydro-lyase, EC 4.2.1.59
   13-methyl-3-hydroxy-tetra-decanoyl-ACP -> 13-methyl-trans-tetra-dec-2-enoyl-ACP + H2O  (cytosol)
   MetaNetX MNXR27676

22. 13mtmrs2eACP[c][e]:nad[c]P+ oxidoreductase (A-specific), EC 1.3.1.10
   13-methyl-trans-tetra-dec-2-enoyl-ACP + H+ + NADPH -> 13-methyl-tetra-decanoyl-ACP + NADP+  (cytosol)
   Genes: BATRMS_RS20220
   MetaNetX MNXR27677

23. 13-methyl-tetra-decanoyl-ACPmalonyl-[acyl-carrier-protein] C-acyltransferase (decarboxylating), EC 2.3.1.41
   13-methyl-tetra-decanoyl-ACP + H+ + Malonyl-[acyl-carrier protein] -> 15-methyl-3-oxo-hexa-decanoyl-ACP + acyl carrier protein + CO2  (cytosol)
   Genes: (BATRMS_RS08205 or BATRMS_RS17125) and (BATRMS_RS08750 or BATRMS_RS08210)
   MetaNetX MNXR47566

24. 15-methyl-3-oxo-hexa-decanoyl-ACPNADP+ oxidoreductase, EC 1.1.1.100
   15-methyl-3-oxo-hexa-decanoyl-ACP + H+ + NADPH <-> 15-methyl-3-hydroxy-hexa-decanoyl-ACP + NADP+  (cytosol)
   Genes: BATRMS_RS03705 or BATRMS_RS17135 or BATRMS_RS05880 or BATRMS_RS13405 or BATRMS_RS00290
   MetaNetX MNXR27679

25. 15-methyl-3-hydroxy-hexa-decanoyl-ACP hydro-lyase, EC 4.2.1.59
   15-methyl-3-hydroxy-hexa-decanoyl-ACP -> 15-methyl-trans-hexa-dec-2-enoyl-ACP + H2O  (cytosol)
   MetaNetX MNXR27680

26. 15mtpalm2eACP[c][e]:nad[c]P+ oxidoreductase (A-specific), EC 1.3.1.10
   15-methyl-trans-hexa-dec-2-enoyl-ACP + H+ + NADPH -> 15-methyl-hexa-decanoyl-ACP + NADP+  (cytosol)
   Genes: BATRMS_RS20220
   MetaNetX MNXR27681

27. 15-methyl-trans-hexa-dec-2-enoyl-ACPNAD+ oxidoreductase (A-specific), EC 1.3.1.9
   15-methyl-trans-hexa-dec-2-enoyl-ACP + H+ + NADH -> 15-methyl-hexa-decanoyl-ACP + NAD+  (cytosol)
   Genes: BATRMS_RS08005
   MetaNetX MNXR27718

28. 13-methyl-trans-tetra-dec-2-enoyl-ACPNAD+ oxidoreductase (A-specific), EC 1.3.1.9
   13-methyl-trans-tetra-dec-2-enoyl-ACP + H+ + NADH -> 13-methyl-tetra-decanoyl-ACP + NAD+  (cytosol)
   Genes: BATRMS_RS08005
   MetaNetX MNXR27717

29. 11-methyl-trans-dodec-2-enoyl-ACPNAD+ oxidoreductase (A-specific), EC 1.3.1.9
   11-methyl-trans-dodec-2-enoyl-ACP + H+ + NADH -> 11-methyl-dodecanoyl-ACP + NAD+  (cytosol)
   Genes: BATRMS_RS08005
   MetaNetX MNXR27716

30. 9-methyl-trans-dec-2-enoyl-ACPNAD+ oxidoreductase (A-specific), EC 1.3.1.9
   9-methyl-trans-dec-2-enoyl-ACP + H+ + NADH -> 9-methyl-decanoyl-ACP + NAD+  (cytosol)
   Genes: BATRMS_RS08005
   MetaNetX MNXR27715

31. 7-methyl-trans-oct-2-enoyl-ACPNAD+ oxidoreductase (A-specific), EC 1.3.1.9
   7-methyl-trans-oct-2-enoyl-ACP + H+ + NADH -> 7-methyl-octanoyl-ACP + NAD+  (cytosol)
   Genes: BATRMS_RS08005
   MetaNetX MNXR27714

32. 5-methyl-trans-hex-2-enoyl-ACPNAD+ oxidoreductase (A-specific), EC 1.3.1.9
   5-methyl-trans-hex-2-enoyl-ACP + H+ + NADH -> 5-methyl-hexanoyl-ACP + NAD+  (cytosol)
   Genes: BATRMS_RS08005
   MetaNetX MNXR27713

33. 4-methyl-3-oxo-hexanoyl-ACPmalonyl-[acyl-carrier-protein] C-acyltransferase (decarboxylating), EC 2.3.1.41
   2-methylbutanoyl-ACP,2-methylbutyryl-ACP + H+ + Malonyl-[acyl-carrier protein] -> 4-methyl-3-oxo-hexanoyl-ACP + acyl carrier protein + CO2  (cytosol)
   Genes: (BATRMS_RS17125 or BATRMS_RS08205) and (BATRMS_RS08210 or BATRMS_RS08750)
   MetaNetX MNXR47554

34. 4-methyl-3-oxo-hexanoyl-ACPNADP+ oxidoreductase, EC 1.1.1.100
   4-methyl-3-oxo-hexanoyl-ACP + H+ + NADPH <-> 4-methyl-3-hydroxy-hexanoyl-ACP + NADP+  (cytosol)
   Genes: BATRMS_RS05880 or BATRMS_RS13405 or BATRMS_RS00290 or BATRMS_RS03705 or BATRMS_RS17135
   MetaNetX MNXR27634

35. 4-methyl-3-hydroxy-hexanoyl-ACP hydro-lyase, EC 4.2.1.59
   4-methyl-3-hydroxy-hexanoyl-ACP -> 4-methyl-trans-hex-2-enoyl-ACP + H2O  (cytosol)
   MetaNetX MNXR27635

36. 4mthex2eACP[c][e]:nad[c]P+ oxidoreductase (A-specific), EC 1.3.1.10
   4-methyl-trans-hex-2-enoyl-ACP + H+ + NADPH -> 4-methyl-hexanoyl-ACP + NADP+  (cytosol)
   Genes: BATRMS_RS20220
   MetaNetX MNXR27636

37. 4-methyl-hexanoyl-ACPmalonyl-[acyl-carrier-protein] C-acyltransferase (decarboxylating), EC 2.3.1.41
   4-methyl-hexanoyl-ACP + H+ + Malonyl-[acyl-carrier protein] -> 6-methyl-3-oxo-octanoyl-ACP + acyl carrier protein + CO2  (cytosol)
   Genes: (BATRMS_RS08750 or BATRMS_RS08210) and (BATRMS_RS08205 or BATRMS_RS17125)
   MetaNetX MNXR47555

38. 6-methyl-3-oxo-octanoyl-ACPNADP+ oxidoreductase, EC 1.1.1.100
   6-methyl-3-oxo-octanoyl-ACP + H+ + NADPH <-> 6-methyl-3-hydroxy-octanoyl-ACP + NADP+  (cytosol)
   Genes: BATRMS_RS03705 or BATRMS_RS17135 or BATRMS_RS00290 or BATRMS_RS13405 or BATRMS_RS05880
   MetaNetX MNXR27638

39. 6-methyl-3-hydroxy-octanoyl-ACP hydro-lyase, EC 4.2.1.59
   6-methyl-3-hydroxy-octanoyl-ACP -> 6-methyl-trans-oct-2-enoyl-ACP + H2O  (cytosol)
   MetaNetX MNXR27639

40. 6mtoct2eACP[c][e]:nad[c]P+ oxidoreductase (A-specific), EC 1.3.1.10
   6-methyl-trans-oct-2-enoyl-ACP + H+ + NADPH -> 6-methyl-octanoyl-ACP + NADP+  (cytosol)
   Genes: BATRMS_RS20220
   MetaNetX MNXR27640

41. 6-methyl-octanoyl-ACPmalonyl-[acyl-carrier-protein] C-acyltransferase (decarboxylating), EC 2.3.1.41
   6-methyl-octanoyl-ACP + H+ + Malonyl-[acyl-carrier protein] -> 8-methyl-3-oxo-decanoyl-ACP + acyl carrier protein + CO2  (cytosol)
   Genes: (BATRMS_RS17125 or BATRMS_RS08205) and (BATRMS_RS08750 or BATRMS_RS08210)
   MetaNetX MNXR47556

42. 8-methyl-3-oxo-decanoyl-ACPNADP+ oxidoreductase, EC 1.1.1.100
   8-methyl-3-oxo-decanoyl-ACP + H+ + NADPH <-> 8-methyl-3-hydroxy-decanoyl-ACP + NADP+  (cytosol)
   Genes: BATRMS_RS17135 or BATRMS_RS03705 or BATRMS_RS05880 or BATRMS_RS13405 or BATRMS_RS00290
   MetaNetX MNXR27642

43. 8-methyl-3-hydroxy-decanoyl-ACP hydro-lyase, EC 4.2.1.59
   8-methyl-3-hydroxy-decanoyl-ACP -> 8-methyl-trans-dec-2-enoyl-ACP + H2O  (cytosol)
   MetaNetX MNXR27643

44. 8mtdec2eACP[c][e]:nad[c]P+ oxidoreductase (A-specific), EC 1.3.1.10
   8-methyl-trans-dec-2-enoyl-ACP + H+ + NADPH -> 8-methyl-decanoyl-ACP + NADP+  (cytosol)
   Genes: BATRMS_RS20220
   MetaNetX MNXR27644

45. 8-methyl-decanoyl-ACPmalonyl-[acyl-carrier-protein] C-acyltransferase (decarboxylating), EC 2.3.1.41
   8-methyl-decanoyl-ACP + H+ + Malonyl-[acyl-carrier protein] -> 10-methyl-3-oxo-dodecanoyl-ACP + acyl carrier protein + CO2  (cytosol)
   Genes: (BATRMS_RS08210 or BATRMS_RS08750) and (BATRMS_RS17125 or BATRMS_RS08205)
   MetaNetX MNXR47557

46. 10-methyl-3-oxo-dodecanoyl-ACPNADP+ oxidoreductase, EC 1.1.1.100
   10-methyl-3-oxo-dodecanoyl-ACP + H+ + NADPH <-> 10-methyl-3-hydroxy-dodecanoyl-ACP + NADP+  (cytosol)
   Genes: BATRMS_RS05880 or BATRMS_RS13405 or BATRMS_RS00290 or BATRMS_RS17135 or BATRMS_RS03705
   MetaNetX MNXR27646

47. 10-methyl-3-hydroxy-dodecanoyl-ACP hydro-lyase, EC 4.2.1.59
   10-methyl-3-hydroxy-dodecanoyl-ACP -> 10-methyl-trans-dodec-2-enoyl-ACP + H2O  (cytosol)
   MetaNetX MNXR27647

48. 10mtddec2eACP[c][e]:nad[c]P+ oxidoreductase (A-specific), EC 1.3.1.10
   10-methyl-trans-dodec-2-enoyl-ACP + H+ + NADPH -> 10-methyl-dodecanoyl-ACP + NADP+  (cytosol)
   Genes: BATRMS_RS20220
   MetaNetX MNXR27648

49. 10-methyl-dodecanoyl-ACPmalonyl-[acyl-carrier-protein] C-acyltransferase (decarboxylating), EC 2.3.1.41
   10-methyl-dodecanoyl-ACP + H+ + Malonyl-[acyl-carrier protein] -> 12-methyl-3-oxo-tetra-decanoyl-ACP + acyl carrier protein + CO2  (cytosol)
   Genes: (BATRMS_RS17125 or BATRMS_RS08205) and (BATRMS_RS08210 or BATRMS_RS08750)
   MetaNetX MNXR47558

50. 12-methyl-3-oxo-tetra-decanoyl-ACPNADP+ oxidoreductase, EC 1.1.1.100
   12-methyl-3-oxo-tetra-decanoyl-ACP + H+ + NADPH <-> 12-methyl-3-hydroxy-tetra-decanoyl-ACP + NADP+  (cytosol)
   Genes: BATRMS_RS13405 or BATRMS_RS05880 or BATRMS_RS00290 or BATRMS_RS17135 or BATRMS_RS03705
   MetaNetX MNXR27650

51. 12-methyl-3-hydroxy-tetra-decanoyl-ACP hydro-lyase, EC 4.2.1.59
   12-methyl-3-hydroxy-tetra-decanoyl-ACP -> 12-methyl-trans-tetra-dec-2-enoyl-ACP + H2O  (cytosol)
   MetaNetX MNXR27651

52. 12mtmrs2eACP[c][e]:nad[c]P+ oxidoreductase (A-specific), EC 1.3.1.10
   12-methyl-trans-tetra-dec-2-enoyl-ACP + H+ + NADPH -> 12-methyl-tetra-decanoyl-ACP + NADP+  (cytosol)
   Genes: BATRMS_RS20220
   MetaNetX MNXR27652

53. 12-methyl-tetra-decanoyl-ACPmalonyl-[acyl-carrier-protein] C-acyltransferase (decarboxylating), EC 2.3.1.41
   12-methyl-tetra-decanoyl-ACP + H+ + Malonyl-[acyl-carrier protein] -> 14-methyl-3-oxo-hexa-decanoyl-ACP + acyl carrier protein + CO2  (cytosol)
   Genes: (BATRMS_RS17125 or BATRMS_RS08205) and (BATRMS_RS08210 or BATRMS_RS08750)
   MetaNetX MNXR47559

54. 14-methyl-3-oxo-hexa-decanoyl-ACPNADP+ oxidoreductase, EC 1.1.1.100
   14-methyl-3-oxo-hexa-decanoyl-ACP + H+ + NADPH <-> 14-methyl-3-hydroxy-hexa-decanoyl-ACP + NADP+  (cytosol)
   Genes: BATRMS_RS17135 or BATRMS_RS03705 or BATRMS_RS05880 or BATRMS_RS13405 or BATRMS_RS00290
   MetaNetX MNXR27654

55. 14-methyl-3-hydroxy-hexa-decanoyl-ACP hydro-lyase, EC 4.2.1.59
   14-methyl-3-hydroxy-hexa-decanoyl-ACP -> 14-methyl-trans-hexa-dec-2-enoyl-ACP + H2O  (cytosol)
   MetaNetX MNXR27655

56. 14mtpalm2eACP[c][e]:nad[c]P+ oxidoreductase (A-specific), EC 1.3.1.10
   14-methyl-trans-hexa-dec-2-enoyl-ACP + H+ + NADPH -> 14-methyl-hexa-decanoyl-ACP + NADP+  (cytosol)
   Genes: BATRMS_RS20220
   MetaNetX MNXR27656

57. 14-methyl-trans-hexa-dec-2-enoyl-ACPNAD+ oxidoreductase (A-specific), EC 1.3.1.9
   14-methyl-trans-hexa-dec-2-enoyl-ACP + H+ + NADH -> 14-methyl-hexa-decanoyl-ACP + NAD+  (cytosol)
   Genes: BATRMS_RS08005
   MetaNetX MNXR27712

58. 12-methyl-trans-tetra-dec-2-enoyl-ACPNAD+ oxidoreductase (A-specific), EC 1.3.1.9
   12-methyl-trans-tetra-dec-2-enoyl-ACP + H+ + NADH -> 12-methyl-tetra-decanoyl-ACP + NAD+  (cytosol)
   Genes: BATRMS_RS08005
   MetaNetX MNXR27711

59. 10-methyl-trans-dodec-2-enoyl-ACPNAD+ oxidoreductase (A-specific), EC 1.3.1.9
   10-methyl-trans-dodec-2-enoyl-ACP + H+ + NADH -> 10-methyl-dodecanoyl-ACP + NAD+  (cytosol)
   Genes: BATRMS_RS08005
   MetaNetX MNXR27710

60. 8-methyl-trans-dec-2-enoyl-ACPNAD+ oxidoreductase (A-specific), EC 1.3.1.9
   8-methyl-trans-dec-2-enoyl-ACP + H+ + NADH -> 8-methyl-decanoyl-ACP + NAD+  (cytosol)
   Genes: BATRMS_RS08005
   MetaNetX MNXR27709

61. 6-methyl-trans-oct-2-enoyl-ACPNAD+ oxidoreductase (A-specific), EC 1.3.1.9
   6-methyl-trans-oct-2-enoyl-ACP + H+ + NADH -> 6-methyl-octanoyl-ACP + NAD+  (cytosol)
   Genes: BATRMS_RS08005
   MetaNetX MNXR27708

62. 4-methyl-trans-hex-2-enoyl-ACPNAD+ oxidoreductase (A-specific), EC 1.3.1.9
   4-methyl-trans-hex-2-enoyl-ACP + H+ + NADH -> 4-methyl-hexanoyl-ACP + NAD+  (cytosol)
   Genes: BATRMS_RS08005
   MetaNetX MNXR27707

63. enoyl-[acyl-carrier-protein] reductase (NADH) (n-C10:0), EC 1.3.1.9
   H+ + NADH + trans-Dec-2-enoyl-[acyl-carrier protein] -> Decanoyl-ACP (n-C10:0ACP) + NAD+  (cytosol)
   Genes: BATRMS_RS08005
   MetaNetX MNXR68768

64. 3-oxoacyl-[acyl-carrier-protein] synthase (n-C12:0), EC 2.3.1.41
   Decanoyl-ACP (n-C10:0ACP) + H+ + Malonyl-[acyl-carrier protein] -> 3-Oxododecanoyl-[acyl-carrier protein] + acyl carrier protein + CO2  (cytosol)
   Genes: (BATRMS_RS08205 or BATRMS_RS17125) and (BATRMS_RS08750 or BATRMS_RS08210)
   MetaNetX MNXR81381

65. 3-oxoacyl-[acyl-carrier-protein] reductase (n-C12:0), EC 1.1.1.100
   3-Oxododecanoyl-[acyl-carrier protein] + H+ + NADPH <-> (R)-3-Hydroxydodecanoyl-[acyl-carrier protein] + NADP+  (cytosol)
   Genes: BATRMS_RS13405 or BATRMS_RS05880 or BATRMS_RS00290 or BATRMS_RS03705 or BATRMS_RS17135
   MetaNetX MNXR68184

66. enoyl-[acyl-carrier-protein] reductase (NADPH) (n-C10:0), EC 1.3.1.10
   H+ + NADPH + trans-Dec-2-enoyl-[acyl-carrier protein] -> Decanoyl-ACP (n-C10:0ACP) + NADP+  (cytosol)
   Genes: BATRMS_RS20220
   MetaNetX MNXR68769

67. 10mtundec2eACP[c][e]:nad[c]P+ oxidoreductase (A-specific), EC 1.3.1.10
   10-methyl-trans-undec-2-enoyl-ACP + H+ + NADPH -> 10-methyl-undecanoyl-ACP + NADP+  (cytosol)
   Genes: BATRMS_RS20220
   MetaNetX MNXR27698

68. 10-methyl-undecanoyl-ACPmalonyl-[acyl-carrier-protein] C-acyltransferase (decarboxylating), EC 2.3.1.41
   10-methyl-undecanoyl-ACP + H+ + Malonyl-[acyl-carrier protein] -> 12-methyl-3-oxo-tridecanoyl-ACP + acyl carrier protein + CO2  (cytosol)
   Genes: (BATRMS_RS08750 or BATRMS_RS08210) and (BATRMS_RS17125 or BATRMS_RS08205)
   MetaNetX MNXR47572

69. 12-methyl-3-oxo-tridecanoyl-ACPNADP+ oxidoreductase, EC 1.1.1.100
   12-methyl-3-oxo-tridecanoyl-ACP + H+ + NADPH <-> 12-methyl-3-hydroxy-tridecanoyl-ACP + NADP+  (cytosol)
   Genes: BATRMS_RS17135 or BATRMS_RS03705 or BATRMS_RS13405 or BATRMS_RS05880 or BATRMS_RS00290
   MetaNetX MNXR27700

70. 10-methyl-trans-undec-2-enoyl-ACPNAD+ oxidoreductase (A-specific), EC 1.3.1.9
   10-methyl-trans-undec-2-enoyl-ACP + H+ + NADH -> 10-methyl-undecanoyl-ACP + NAD+  (cytosol)
   Genes: BATRMS_RS08005
   MetaNetX MNXR27722

71. enoyl-[acyl-carrier-protein] reductase (NADH) (n-C12:0), EC 1.3.1.9
   H+ + NADH + trans-Dodec-2-enoyl-[acyl-carrier protein] -> Dodecanoyl-ACP (n-C12:0ACP) + NAD+  (cytosol)
   Genes: BATRMS_RS08005
   MetaNetX MNXR68770

72. 3-oxoacyl-[acyl-carrier-protein] synthase (n-C14:0), EC 2.3.1.41
   Dodecanoyl-ACP (n-C12:0ACP) + H+ + Malonyl-[acyl-carrier protein] -> 3-Oxotetradecanoyl-[acyl-carrier protein] + acyl carrier protein + CO2  (cytosol)
   Genes: (BATRMS_RS08750 or BATRMS_RS08210) and (BATRMS_RS08205 or BATRMS_RS17125)
   MetaNetX MNXR81382

73. 3-oxoacyl-[acyl-carrier-protein] reductase (n-C14:0), EC 1.1.1.100
   3-Oxotetradecanoyl-[acyl-carrier protein] + H+ + NADPH <-> (R)-3-Hydroxytetradecanoyl-[acyl-carrier protein] + NADP+  (cytosol)
   Genes: BATRMS_RS03705 or BATRMS_RS17135 or BATRMS_RS00290 or BATRMS_RS13405 or BATRMS_RS05880
   MetaNetX MNXR68185

74. enoyl-[acyl-carrier-protein] reductase (NADPH) (n-C12:0), EC 1.3.1.10
   H+ + NADPH + trans-Dodec-2-enoyl-[acyl-carrier protein] -> Dodecanoyl-ACP (n-C12:0ACP) + NADP+  (cytosol)
   Genes: BATRMS_RS20220
   MetaNetX MNXR68771

75. 12mttritec2eACP[c][e]:nad[c]P+ oxidoreductase (A-specific), EC 1.3.1.10
   12-methyl-trans-tridec-2-enoyl-ACP + H+ + NADPH -> 12-methyl-tridecanoyl-ACP + NADP+  (cytosol)
   Genes: BATRMS_RS20220
   MetaNetX MNXR27702

76. 12-methyl-tridecanoyl-ACPmalonyl-[acyl-carrier-protein] C-acyltransferase (decarboxylating), EC 2.3.1.41
   12-methyl-tridecanoyl-ACP + H+ + Malonyl-[acyl-carrier protein] -> 14-methyl-3-oxo-pentadecanoyl-ACP + acyl carrier protein + CO2  (cytosol)
   Genes: (BATRMS_RS08205 or BATRMS_RS17125) and (BATRMS_RS08750 or BATRMS_RS08210)
   MetaNetX MNXR47573